Path2Models BMID000000141564: Ubiquinone and other terpenoid-quinone biosynthesis
Organism: Haemophilus influenzae (strain 10810)
10 reactions and 17 genes.
The model assigns no subsystems; reactions are grouped by the KEGG pathway of their KEGG reaction, so a group may be only a fragment of its pathway. Arrows are two-way because the pipeline did not curate directions.

1. 4-(2-carboxyphenyl)-4-oxobutanoyl-CoA dehydratase (cyclizing) (MNXR32993_i), EC 4.1.3.36
   H2O + 1,4-dihydroxy-2-naphthoyl-CoA(4-) <=> H(+) + 4-(2'-carboxyphenyl)-4-oxobutyryl-CoA  (intracellular)
   Genes: HIB_11060 or MetaCyc_GHI0_1158_MONOMER

2. O-Succinylbenzoate:CoA ligase (AMP-forming) (MNXR33936_i), EC 6.2.1.26
   diphosphate(3-) + AMP + 4-(2'-carboxyphenyl)-4-oxobutyryl-CoA <=> CoA + 2-succinatobenzoate + ATP  (intracellular)
   Genes: HIB_02460 or MetaCyc_GHI0_262_MONOMER

3. (1R,6R)-6-hydroxy-2-succinylcyclohexa-2,4-diene-1-carboxylate hydrolyase (2-succinylbenzoate-forming) (MNXR4945_i), EC 4.2.1.113
   2-succinatobenzoate + H2O <=> (1R,6R)-2-(3-carboxylatopropanoyl)-6-hydroxycyclohexa-2,4-diene-1-carboxylate  (intracellular)
   Genes: HIB_11070 or MetaCyc_GHI0_1159_MONOMER

4. 2-succinyl-6-hydroxy-2,4-cyclohexadiene-1-carboxylate synthase (MNXR57288_i), EC 4.2.99.20
   (1R,6R)-2-(3-carboxylatopropanoyl)-6-hydroxycyclohexa-2,4-diene-1-carboxylate + pyruvate <=> 2-succinyl-5-enolpyruvyl-6-hydroxy-3-cyclohexene-1-carboxylate  (intracellular)
   Genes: HIB_04000 or MetaCyc_GHI0_424_MONOMER

5. 2-succinyl-5-enolpyruvyl-6-hydroxy-3-cyclohexene-1-carboxylate synthase (MNXR57284_i), EC 2.2.1.9
   H(+) + 2-oxoglutarate + isochorismate(2-) <=> CO(2) + 2-succinyl-5-enolpyruvyl-6-hydroxy-3-cyclohexene-1-carboxylate  (intracellular)
   Genes: HIB_04010 or MetaCyc_GHI0_424_MONOMER

6. all-trans-polyprenyl diphosphate:1,4-dihydroxy-2-naphthoate polyprenyltransferase (MNXR59899_i), EC 2.5.1.74
   1,4-dihydroxy-2-naphthoate + all-trans-Octaprenyl diphosphate <=> diphosphate(3-) + CO(2) + 2-Demethylmenaquinone  (intracellular)
   Genes: HIB_06350

7. R06858 (MNXR60301_i), EC 2.5.1.-
   1,4-dihydroxy-2-naphthoate + Phytyl diphosphate <=> diphosphate(3-) + CO(2) + demethylphylloquinone  (intracellular)
   Genes: HIB_06350

8. chorismate hydroxymutase (MNXR3070_i), EC 5.4.4.2, 5.4.99.6
   chorismate(2-) <=> isochorismate(2-)  (intracellular)
   Genes: HIB_04020 or MetaCyc_GHI0_425_MONOMER

9. L-tyrosine:2-oxoglutarate aminotransferase (MNXR32524_i), EC 2.6.1.1, 2.6.1.5, 2.6.1.57, 2.6.1.9
   2-oxoglutarate + L-tyrosine zwitterion <=> 3-(4-hydroxyphenyl)pyruvate + L-glutamate  (intracellular)
   Genes: HIB_17970 or HIB_06000 or HIB_13230 or MetaCyc_GHI0_1851_MONOMER

10. 1,4-dihydroxy-2-naphthoyl-CoA hydrolase (MNXR9109_i), EC 3.1.2.28
   H2O + 1,4-dihydroxy-2-naphthoyl-CoA(4-) <=> H(+) + CoA + 1,4-dihydroxy-2-naphthoate  (intracellular)
   Genes: MetaCyc_GHI0_523_MONOMER

Genes: HIB_04000, MetaCyc_GHI0_424_MONOMER, HIB_11060, MetaCyc_GHI0_1158_MONOMER, HIB_02460, MetaCyc_GHI0_262_MONOMER, HIB_11070, MetaCyc_GHI0_1159_MONOMER, HIB_04010, HIB_04020, MetaCyc_GHI0_425_MONOMER, HIB_06350, HIB_17970, HIB_06000, HIB_13230, MetaCyc_GHI0_1851_MONOMER, MetaCyc_GHI0_523_MONOMER